Lreu_LR6 (Lactobacillus_reuteri_MM41A_GEM): Anaplerotic Reactions
Organism: Limosilactobacillus reuteri
5 reactions and 8 genes.
The model file names no subsystems; reactions are grouped by the subsystem or pathway that their identifiers have in BiGG, VMH, KEGG or MetaCyc, so a group may be only a fragment of its pathway.

reaction | equation | compartment | EC | gene rule | PMID
malic enzyme (NAD) | L-Malate + NAD+ => CO2 + NADH + Pyruvate | cytosol | 1.1.1.38, 1.1.1.39 | DKZ32_04665 | -
Malic enzyme (NADP) | L-Malate + NADP+ => CO2 + NADPH + Pyruvate | cytosol | 1.1.1.40 | DKZ32_04665 | -
Inorganic diphosphatase | H2O + Diphosphate => H+ + 2 Phosphate | cytosol | 3.6.1.1 | DKZ32_07940 or (DKZ32_03560 or b2744_missing or b4226_missing) | -
Inorganic triphosphatase | H2O + Inorganic triphosphate => H+ + Phosphate + Diphosphate | cytosol | 3.6.1.25 | (DKZ32_03560 or b2744_missing) or (lp_0841_missing or DKZ32_03560 or DKZ32_02155) | -
phosphoenolpyruvate carboxykinase | ATP + Oxaloacetate => ADP + CO2 + Phosphoenolpyruvate | cytosol | 4.1.1.49 | DKZ32_06600 | -

Genes: DKZ32_04665, DKZ32_07940, DKZ32_03560, b2744_missing, b4226_missing, lp_0841_missing, DKZ32_02155, DKZ32_06600